modelPP_SOD (edkerk/pcSecYeastSpecies): Transport (part 12 of 29)
Organism: Komagataella phaffii GS115
6211 reactions and 186 genes.
The model file names no subsystems; reactions are grouped by the subsystem or pathway that their identifiers have in BiGG, VMH, KEGG or MetaCyc, so a group may be only a fragment of its pathway.

2560. ERGSTESTH_PP_no_2_fwd_complex_formation
   PAS_chr2-1_0409_folding [endoplasmic reticulum membrane] → ERGSTESTH_PP_no_2_fwd_complex [cytoplasm]

2561. FECOSTESTH_PP_no_2_fwd_complex_formation
   PAS_chr2-1_0409_folding [endoplasmic reticulum membrane] → FECOSTESTH_PP_no_2_fwd_complex [cytoplasm]

2562. LANOSTESTH_PP_no_2_fwd_complex_formation
   PAS_chr2-1_0409_folding [endoplasmic reticulum membrane] → LANOSTESTH_PP_no_2_fwd_complex [cytoplasm]

2563. PAS_chr2-1_0419_Post_translation_PSTA_sec_BIP_NEFS_complex
   9 H2O [cytoplasm] + 9 ATP [cytoplasm] + PAS_chr2-1_0419_translocate_3 [cytoplasm] → 9 H+ [cytoplasm] + 9 Phosphate [cytoplasm] + 9 ADP [cytoplasm] + PAS_chr2-1_0419 [endoplasmic reticulum]

2564. PAS_chr2-1_0419_Signal peptidase
   H2O [cytoplasm] + PAS_chr2-1_0419_translocate_3 [cytoplasm] → PAS_chr2-1_0419 [endoplasmic reticulum] + PAS_chr2-1_0419_sp [endoplasmic reticulum]

2565. PAS_chr2-1_0419_export sp to cytosol
   PAS_chr2-1_0419_sp [endoplasmic reticulum] → PAS_chr2-1_0419_sp [cytoplasm]

2566. PAS_chr2-1_0419_OG_M1_M9_Survaliancecplx formation of misfoled protein_Yos9p_Hrd1p_Hrd3p
   8 Ubiquitin_for_Transfer [cytoplasm] + PAS_chr2-1_0419_OG_M1_M9_misf_G5 [endoplasmic reticulum] → 8 Ubiquitin [cytoplasm] + PAS_chr2-1_0419_OG_M1_M9_misf_G6 [cytoplasm]

2567. PAS chr2-1 0419 OG M1 M9 ERAD sec Dsk2p Rad23p Png1p Uba1p complex
   PAS_chr2-1_0419_OG_M1_M9_misf_G6 [cytoplasm] → 4 N-Acetyl-D-glucosamine 1-phosphate [cytoplasm] + 15 D-Mannose [endoplasmic reticulum] + PAS_chr2-1_0419_misfolding [cytoplasm]

2568. PAS_chr2-1_0419_OG_M1_M8_COPII_common_ERGLA_Sec12p_Sar1p_Sec23p_Sec24p_Erv29p COPII formation
   PAS_chr2-1_0419_OG_M1_M8_COP_coated [endoplasmic reticulum] → PAS_chr2-1_0419_OG_M1_M8_COP_coated [cytoplasm]

2569. PAS_chr2-1_0419_OG_M1_M8_COPII_common_ERGLA_Ypt1p_Uso1p_bug1p_Bet3p_Bet5p_Trs20p_Trs23p_Trs31p_Trs33p COPII fusion
   H2O [cytoplasm] + GTP [cytoplasm] + PAS_chr2-1_0419_OG_M1_M8_COP_coated [cytoplasm] → H+ [cytoplasm] + Phosphate [cytoplasm] + GDP [cytoplasm] + PAS_chr2-1_0419_OG_M1_M8 [Golgi]

2570. PAS chr2-1 0419 OG M1 M8 GNG G4 GOG G1 mature transportFromGolgiToOthercompartment
   PAS_chr2-1_0419_OG_M1_M8_GNG_G4_GOG_G1_mature [Golgi] → PAS_chr2-1_0419_folding [mitochondrion]

2571. NADtm_no_1_fwd_complex_formation
   PAS_chr2-1_0419_folding [mitochondrion] → NADtm_no_1_fwd_complex [cytoplasm]

2572. NADtm_no_1_rvs_complex_formation
   PAS_chr2-1_0419_folding [mitochondrion] → NADtm_no_1_rvs_complex [cytoplasm]

2573. PAS_chr2-1_0423_Post_translation_PSTA_sec_BIP_NEFS_complex
   11 H2O [cytoplasm] + 11 ATP [cytoplasm] + PAS_chr2-1_0423_translocate_3 [cytoplasm] → 11 H+ [cytoplasm] + 11 Phosphate [cytoplasm] + 11 ADP [cytoplasm] + PAS_chr2-1_0423 [endoplasmic reticulum]

2574. PAS_chr2-1_0423_Signal peptidase
   H2O [cytoplasm] + PAS_chr2-1_0423_translocate_3 [cytoplasm] → PAS_chr2-1_0423 [endoplasmic reticulum] + PAS_chr2-1_0423_sp [endoplasmic reticulum]

2575. PAS_chr2-1_0423_export sp to cytosol
   PAS_chr2-1_0423_sp [endoplasmic reticulum] → PAS_chr2-1_0423_sp [cytoplasm]

2576. PAS_chr2-1_0423_ERADM_sec_Sbh1p_Sss1p_Ssh1p_Cdc48p_Ubx2p_Ufd1p_Npl4p_complex
   8 Ubiquitin_for_Transfer [cytoplasm] + PAS_chr2-1_0423_misf_G5 [endoplasmic reticulum] → 8 Ubiquitin [cytoplasm] + PAS_chr2-1_0423_misf_G6 [cytoplasm]

2577. PAS_chr2-1_0423_COPII_common_ERGLA_Sec12p_Sar1p_Sec23p_Sec24p_Erv29p COPII formation
   PAS_chr2-1_0423_COP_coated [endoplasmic reticulum] → PAS_chr2-1_0423_COP_coated [cytoplasm]

2578. PAS_chr2-1_0423_COPII_common_ERGLA_Ypt1p_Uso1p_bug1p_Bet3p_Bet5p_Trs20p_Trs23p_Trs31p_Trs33p COPII fusion
   H2O [cytoplasm] + GTP [cytoplasm] + PAS_chr2-1_0423_COP_coated [cytoplasm] → H+ [cytoplasm] + Phosphate [cytoplasm] + GDP [cytoplasm] + PAS_chr2-1_0423 [Golgi]

2579. PAS chr2-1 0423 mature GLER COPI formation Arf1p Gea2p Rer1p Erd2p Cop1p Sec26p Sec27p Sec21p Ret2p Sec28p Ret3p
   2 H2O [cytoplasm] + 2 GTP [cytoplasm] + PAS_chr2-1_0423_mature [Golgi] → 2 H+ [cytoplasm] + 2 Phosphate [cytoplasm] + 2 GDP [cytoplasm] + PAS_chr2-1_0423_mature_COPI_G1 [cytoplasm]

2580. PAS chr2-1 0423 mature GLER COPI uncoating and fission Rer1p Ret2p Cop1p Sec27p Sec21p Bet1p
   PAS_chr2-1_0423_mature_COPI_G1 [cytoplasm] → PAS_chr2-1_0423_mature [endoplasmic reticulum]

2581. PAS_chr2-1_0423_mature_GLER3_final demand
   PAS_chr2-1_0423_mature [endoplasmic reticulum] → PAS_chr2-1_0423_folding [endoplasmic reticulum membrane]

2582. PAS_chr2-1_0454 Signal peptidase
   H2O [cytoplasm] + PAS_chr2-1_0454_translocate_3 [cytoplasm] → PAS_chr2-1_0454 [endoplasmic reticulum] + PAS_chr2-1_0454_sp [endoplasmic reticulum]

2583. PAS_chr2-1_0454_export sp to cytosol
   PAS_chr2-1_0454_sp [endoplasmic reticulum] → PAS_chr2-1_0454_sp [cytoplasm]

2584. PAS_chr2-1_0454_Survaliancecplx formation of misfoled protein_Yos9p_Hrd1p_Hrd3p
   8 Ubiquitin_for_Transfer [cytoplasm] + PAS_chr2-1_0454_misf_G5 [endoplasmic reticulum] → 8 Ubiquitin [cytoplasm] + PAS_chr2-1_0454_misf_G6 [cytoplasm]

2585. PAS_chr2-1_0454_COPII_common_ERGLA_Sec12p_Sar1p_Sec23p_Sec24p_Erv29p COPII formation
   PAS_chr2-1_0454_COP_coated [endoplasmic reticulum] → PAS_chr2-1_0454_COP_coated [cytoplasm]

2586. PAS_chr2-1_0454_COPII_common_ERGLA_Ypt1p_Uso1p_Bet3p_Bet5p_Trs20p_Trs23p_Trs31p_Trs33p COPII fusion
   H2O [cytoplasm] + GTP [cytoplasm] + PAS_chr2-1_0454_COP_coated [cytoplasm] → H+ [cytoplasm] + Phosphate [cytoplasm] + GDP [cytoplasm] + PAS_chr2-1_0454 [Golgi]

2587. PAS chr2-1 0454 mature HDSVI Arf1p Pep12p Swa2p Chc1p Clc1p Apl4p Apl2p Apm1p Aps1p
   H2O [cytoplasm] + GTP [cytoplasm] + PAS_chr2-1_0454_mature [Golgi] → H+ [cytoplasm] + Phosphate [cytoplasm] + GDP [cytoplasm] + PAS_chr2-1_0454_mature [cell envelope]

2588. PAS chr2-1 0454 mature HDSVII Vps1p Chc1p Clc1p
   H2O [cytoplasm] + GTP [cytoplasm] + PAS_chr2-1_0454_mature [cell envelope] → H+ [cytoplasm] + Phosphate [cytoplasm] + GDP [cytoplasm] + PAS_chr2-1_0454_folding [extracellular]

2589. 13BGHe_no_1_fwd_complex_formation
   PAS_chr2-1_0454_folding [extracellular] → 13BGHe_no_1_fwd_complex [cytoplasm]

2590. 13BGH_no_2_fwd_complex_formation
   PAS_chr2-1_0454_folding [extracellular] → 13BGH_no_2_fwd_complex [cytoplasm]

2591. Importing PAS_chr2-1_0456 into m
   PAS_chr2-1_0456_peptide [cytoplasm] → PAS_chr2-1_0456_peptide [mitochondrion]

2592. export PAS_chr2-1_0456 subunit from m
   PAS_chr2-1_0456_subunit [mitochondrion] → PAS_chr2-1_0456_subunit [cytoplasm]

2593. export PAS_chr2-1_0456 subunit from m
   PAS_chr2-1_0456_subunit [mitochondrion] → PAS_chr2-1_0456_subunit [cytoplasm]

2594. PAS_chr2-1_0466_Post_translation_PSTA_sec_BIP_NEFS_complex
   17 H2O [cytoplasm] + 17 ATP [cytoplasm] + PAS_chr2-1_0466_translocate_3 [cytoplasm] → 17 H+ [cytoplasm] + 17 Phosphate [cytoplasm] + 17 ADP [cytoplasm] + PAS_chr2-1_0466 [endoplasmic reticulum]

2595. PAS_chr2-1_0466_Signal peptidase
   H2O [cytoplasm] + PAS_chr2-1_0466_translocate_3 [cytoplasm] → PAS_chr2-1_0466 [endoplasmic reticulum] + PAS_chr2-1_0466_sp [endoplasmic reticulum]

2596. PAS_chr2-1_0466_export sp to cytosol
   PAS_chr2-1_0466_sp [endoplasmic reticulum] → PAS_chr2-1_0466_sp [cytoplasm]

2597. PAS_chr2-1_0466_M9_Survaliancecplx formation of misfoled protein_Yos9p_Hrd1p_Hrd3p
   8 Ubiquitin_for_Transfer [cytoplasm] + PAS_chr2-1_0466_M9_misf_G5 [endoplasmic reticulum] → 8 Ubiquitin [cytoplasm] + PAS_chr2-1_0466_M9_misf_G6 [cytoplasm]

2598. PAS chr2-1 0466 M9 ERAD sec Dsk2p Rad23p Png1p Uba1p complex
   PAS_chr2-1_0466_M9_misf_G6 [cytoplasm] → 2 N-Acetyl-D-glucosamine 1-phosphate [cytoplasm] + 7 D-Mannose [endoplasmic reticulum] + PAS_chr2-1_0466_misfolding [cytoplasm]

2599. PAS_chr2-1_0466_M8_COPII_common_ERGLA_Sec12p_Sar1p_Sec23p_Sec24p_Erv29p COPII formation
   PAS_chr2-1_0466_M8_COP_coated [endoplasmic reticulum] → PAS_chr2-1_0466_M8_COP_coated [cytoplasm]

2600. PAS_chr2-1_0466_M8_COPII_common_ERGLA_Ypt1p_Uso1p_bug1p_Bet3p_Bet5p_Trs20p_Trs23p_Trs31p_Trs33p COPII fusion
   H2O [cytoplasm] + GTP [cytoplasm] + PAS_chr2-1_0466_M8_COP_coated [cytoplasm] → H+ [cytoplasm] + Phosphate [cytoplasm] + GDP [cytoplasm] + PAS_chr2-1_0466_M8 [Golgi]

2601. PAS chr2-1 0466 M8 GNG G4 mature LDSV Arf1p Sec3p Sec5p Sec6p Sec8p Sec10p Sec15p Exo70p Exo84p Sec4p Chc1p Clc1p
   H2O [cytoplasm] + GTP [cytoplasm] + PAS_chr2-1_0466_M8_GNG_G4_mature [Golgi] → H+ [cytoplasm] + Phosphate [cytoplasm] + GDP [cytoplasm] + PAS_chr2-1_0466_folding [cell envelope]

2602. pla2_2e_no_2_fwd_complex_formation
   PAS_chr2-1_0466_folding [cell envelope] → pla2_2e_no_2_fwd_complex [cytoplasm]

2603. pla2_2_no_2_fwd_complex_formation
   PAS_chr2-1_0466_folding [cell envelope] → pla2_2_no_2_fwd_complex [cytoplasm]

2604. TAGL_PP_no_4_fwd_complex_formation
   PAS_chr2-1_0466_folding [cell envelope] → TAGL_PP_no_4_fwd_complex [cytoplasm]

2605. PAS_chr2-1_0489_Post_translation_PSTA_sec_BIP_NEFS_complex
   14 H2O [cytoplasm] + 14 ATP [cytoplasm] + PAS_chr2-1_0489_translocate_3 [cytoplasm] → 14 H+ [cytoplasm] + 14 Phosphate [cytoplasm] + 14 ADP [cytoplasm] + PAS_chr2-1_0489 [endoplasmic reticulum]

2606. PAS_chr2-1_0489_Signal peptidase
   H2O [cytoplasm] + PAS_chr2-1_0489_translocate_3 [cytoplasm] → PAS_chr2-1_0489 [endoplasmic reticulum] + PAS_chr2-1_0489_sp [endoplasmic reticulum]

2607. PAS_chr2-1_0489_export sp to cytosol
   PAS_chr2-1_0489_sp [endoplasmic reticulum] → PAS_chr2-1_0489_sp [cytoplasm]

2608. PAS_chr2-1_0489_OG_M1_M9_Survaliancecplx formation of misfoled protein_Yos9p_Hrd1p_Hrd3p
   8 Ubiquitin_for_Transfer [cytoplasm] + PAS_chr2-1_0489_OG_M1_M9_misf_G5 [endoplasmic reticulum] → 8 Ubiquitin [cytoplasm] + PAS_chr2-1_0489_OG_M1_M9_misf_G6 [cytoplasm]

2609. PAS chr2-1 0489 OG M1 M9 ERAD sec Dsk2p Rad23p Png1p Uba1p complex
   PAS_chr2-1_0489_OG_M1_M9_misf_G6 [cytoplasm] → 2 N-Acetyl-D-glucosamine 1-phosphate [cytoplasm] + 8 D-Mannose [endoplasmic reticulum] + PAS_chr2-1_0489_misfolding [cytoplasm]

2610. PAS_chr2-1_0489_OG_M1_M8_COPII_common_ERGLA_Sec12p_Sar1p_Sec23p_Sec24p_Erv29p COPII formation
   PAS_chr2-1_0489_OG_M1_M8_COP_coated [endoplasmic reticulum] → PAS_chr2-1_0489_OG_M1_M8_COP_coated [cytoplasm]

2611. PAS_chr2-1_0489_OG_M1_M8_COPII_common_ERGLA_Ypt1p_Uso1p_bug1p_Bet3p_Bet5p_Trs20p_Trs23p_Trs31p_Trs33p COPII fusion
   H2O [cytoplasm] + GTP [cytoplasm] + PAS_chr2-1_0489_OG_M1_M8_COP_coated [cytoplasm] → H+ [cytoplasm] + Phosphate [cytoplasm] + GDP [cytoplasm] + PAS_chr2-1_0489_OG_M1_M8 [Golgi]

2612. PAS_chr2-1_0489_OG_M1_M8_GNG_G4_GOG_G1_mature_Direct vacuol transit pathway_Apl6p_Aps3p_Apm3p_Apl5p_Vam3p_Clc1p_Chc1p_Arf1p_Swa2p_Vps1p
   4 H2O [cytoplasm] + 4 GTP [cytoplasm] + PAS_chr2-1_0489_OG_M1_M8_GNG_G4_GOG_G1_mature [Golgi] → 4 H+ [cytoplasm] + 4 Phosphate [cytoplasm] + 4 GDP [cytoplasm] + PAS_chr2-1_0489_folding [vacuolar membrane]

2613. INSTt2_no_1_fwd_complex_formation
   PAS_chr2-1_0489_folding [vacuolar membrane] → INSTt2_no_1_fwd_complex [cytoplasm]

2614. PAS_chr2-1_0498_Post_translation_PSTA_sec_BIP_NEFS_complex
   14 H2O [cytoplasm] + 14 ATP [cytoplasm] + PAS_chr2-1_0498_translocate_3 [cytoplasm] → 14 H+ [cytoplasm] + 14 Phosphate [cytoplasm] + 14 ADP [cytoplasm] + PAS_chr2-1_0498 [endoplasmic reticulum]

2615. PAS_chr2-1_0498_Signal peptidase
   H2O [cytoplasm] + PAS_chr2-1_0498_translocate_3 [cytoplasm] → PAS_chr2-1_0498 [endoplasmic reticulum] + PAS_chr2-1_0498_sp [endoplasmic reticulum]

2616. PAS_chr2-1_0498_export sp to cytosol
   PAS_chr2-1_0498_sp [endoplasmic reticulum] → PAS_chr2-1_0498_sp [cytoplasm]

2617. PAS chr2-1 0498 M9 ERADM sec Sbh1p Sss1p Ssh1p Cdc48p Ubx2p Ufd1p Npl4p complex
   8 Ubiquitin_for_Transfer [cytoplasm] + PAS_chr2-1_0498_M9_misf_G5 [endoplasmic reticulum] → 8 Ubiquitin [cytoplasm] + PAS_chr2-1_0498_M9_misf_G6 [cytoplasm]

2618. PAS chr2-1 0498 M9 ERAD sec Dsk2p Rad23p Png1p Uba1p complex
   PAS_chr2-1_0498_M9_misf_G6 [cytoplasm] → 2 N-Acetyl-D-glucosamine 1-phosphate [cytoplasm] + 7 D-Mannose [endoplasmic reticulum] + PAS_chr2-1_0498_misfolding [cytoplasm]

2619. PAS_chr2-1_0498_M8_COPII_common_ERGLA_Sec12p_Sar1p_Sec23p_Sec24p_Erv29p COPII formation
   PAS_chr2-1_0498_M8_COP_coated [endoplasmic reticulum] → PAS_chr2-1_0498_M8_COP_coated [cytoplasm]

2620. PAS_chr2-1_0498_M8_COPII_common_ERGLA_Ypt1p_Uso1p_bug1p_Bet3p_Bet5p_Trs20p_Trs23p_Trs31p_Trs33p COPII fusion
   H2O [cytoplasm] + GTP [cytoplasm] + PAS_chr2-1_0498_M8_COP_coated [cytoplasm] → H+ [cytoplasm] + Phosphate [cytoplasm] + GDP [cytoplasm] + PAS_chr2-1_0498_M8 [Golgi]

2621. PAS chr2-1 0498 M8 GNG G4 mature GLER COPI formation Arf1p Gea2p Rer1p Erd2p Cop1p Sec26p Sec27p Sec21p Ret2p Sec28p Ret3p
   2 H2O [cytoplasm] + 2 GTP [cytoplasm] + PAS_chr2-1_0498_M8_GNG_G4_mature [Golgi] → 2 H+ [cytoplasm] + 2 Phosphate [cytoplasm] + 2 GDP [cytoplasm] + PAS_chr2-1_0498_M8_GNG_G4_mature_COPI_G1 [cytoplasm]

2622. PAS chr2-1 0498 M8 GNG G4 mature GLER COPI uncoating and fission Rer1p Ret2p Cop1p Sec27p Sec21p Bet1p
   PAS_chr2-1_0498_M8_GNG_G4_mature_COPI_G1 [cytoplasm] → PAS_chr2-1_0498_mature [endoplasmic reticulum]

2623. PAS_chr2-1_0498_M8_GNG_G4_mature_GLER3_final demand
   PAS_chr2-1_0498_mature [endoplasmic reticulum] → PAS_chr2-1_0498_folding [endoplasmic reticulum membrane]

2624. DOLK_no_1_fwd_complex_formation
   PAS_chr2-1_0498_folding [endoplasmic reticulum membrane] → DOLK_no_1_fwd_complex [cytoplasm]

2625. Importing PAS_chr2-1_0500 into n
   PAS_chr2-1_0500_peptide [cytoplasm] → PAS_chr2-1_0500_peptide [nucleus]

2626. export PAS_chr2-1_0500 subunit from n
   PAS_chr2-1_0500_subunit [nucleus] → PAS_chr2-1_0500_subunit [cytoplasm]

2627. export PAS_chr2-1_0500 subunit from n
   PAS_chr2-1_0500_subunit [nucleus] → PAS_chr2-1_0500_subunit [cytoplasm]

2628. Importing PAS_chr2-1_0506 into n
   PAS_chr2-1_0506_peptide [cytoplasm] → PAS_chr2-1_0506_peptide [nucleus]

2629. export PAS_chr2-1_0506 subunit from n
   PAS_chr2-1_0506_subunit [nucleus] → PAS_chr2-1_0506_subunit [cytoplasm]

2630. export PAS_chr2-1_0506 subunit from n
   PAS_chr2-1_0506_subunit [nucleus] → PAS_chr2-1_0506_subunit [cytoplasm]

2631. Importing PAS_chr2-1_0512 into n
   PAS_chr2-1_0512_peptide [cytoplasm] → PAS_chr2-1_0512_peptide [nucleus]

2632. export PAS_chr2-1_0512 subunit from n
   PAS_chr2-1_0512_subunit [nucleus] → PAS_chr2-1_0512_subunit [cytoplasm]

2633. export PAS_chr2-1_0512 subunit from n
   PAS_chr2-1_0512_subunit [nucleus] → PAS_chr2-1_0512_subunit [cytoplasm]

2634. Importing PAS_chr2-1_0520 into n
   PAS_chr2-1_0520_peptide [cytoplasm] → PAS_chr2-1_0520_peptide [nucleus]

2635. export PAS_chr2-1_0520 subunit from n
   PAS_chr2-1_0520_subunit [nucleus] → PAS_chr2-1_0520_subunit [cytoplasm]

2636. export PAS_chr2-1_0520 subunit from n
   PAS_chr2-1_0520_subunit [nucleus] → PAS_chr2-1_0520_subunit [cytoplasm]

2637. Importing PAS_chr2-1_0530 into m
   PAS_chr2-1_0530_peptide [cytoplasm] → PAS_chr2-1_0530_peptide [mitochondrion]

2638. export PAS_chr2-1_0530 subunit from m
   PAS_chr2-1_0530_subunit [mitochondrion] → PAS_chr2-1_0530_subunit [cytoplasm]

2639. export PAS_chr2-1_0530 subunit from m
   PAS_chr2-1_0530_subunit [mitochondrion] → PAS_chr2-1_0530_subunit [cytoplasm]

2640. Importing PAS_chr2-1_0545 into p
   PAS_chr2-1_0545_peptide [cytoplasm] → PAS_chr2-1_0545_peptide [peroxisome]

2641. export PAS_chr2-1_0545 subunit from p
   PAS_chr2-1_0545_subunit [peroxisome] → PAS_chr2-1_0545_subunit [cytoplasm]

2642. export PAS_chr2-1_0545 subunit from p
   PAS_chr2-1_0545_subunit [peroxisome] → PAS_chr2-1_0545_subunit [cytoplasm]

2643. PAS_chr2-1_0549_Post_translation_PSTA_sec_BIP_NEFS_complex
   14 H2O [cytoplasm] + 14 ATP [cytoplasm] + PAS_chr2-1_0549_translocate_3 [cytoplasm] → 14 H+ [cytoplasm] + 14 Phosphate [cytoplasm] + 14 ADP [cytoplasm] + PAS_chr2-1_0549 [endoplasmic reticulum]

2644. PAS_chr2-1_0549_Signal peptidase
   H2O [cytoplasm] + PAS_chr2-1_0549_translocate_3 [cytoplasm] → PAS_chr2-1_0549 [endoplasmic reticulum] + PAS_chr2-1_0549_sp [endoplasmic reticulum]

2645. PAS_chr2-1_0549_export sp to cytosol
   PAS_chr2-1_0549_sp [endoplasmic reticulum] → PAS_chr2-1_0549_sp [cytoplasm]

2646. PAS chr2-1 0549 M9 ERADM sec Sbh1p Sss1p Ssh1p Cdc48p Ubx2p Ufd1p Npl4p complex
   8 Ubiquitin_for_Transfer [cytoplasm] + PAS_chr2-1_0549_M9_misf_G5 [endoplasmic reticulum] → 8 Ubiquitin [cytoplasm] + PAS_chr2-1_0549_M9_misf_G6 [cytoplasm]

2647. PAS chr2-1 0549 M9 ERAD sec Dsk2p Rad23p Png1p Uba1p complex
   PAS_chr2-1_0549_M9_misf_G6 [cytoplasm] → 2 N-Acetyl-D-glucosamine 1-phosphate [cytoplasm] + 7 D-Mannose [endoplasmic reticulum] + PAS_chr2-1_0549_misfolding [cytoplasm]

2648. PAS_chr2-1_0549_M8_COPII_common_ERGLA_Sec12p_Sar1p_Sec23p_Sec24p_Erv29p COPII formation
   PAS_chr2-1_0549_M8_COP_coated [endoplasmic reticulum] → PAS_chr2-1_0549_M8_COP_coated [cytoplasm]

2649. PAS_chr2-1_0549_M8_COPII_common_ERGLA_Ypt1p_Uso1p_bug1p_Bet3p_Bet5p_Trs20p_Trs23p_Trs31p_Trs33p COPII fusion
   H2O [cytoplasm] + GTP [cytoplasm] + PAS_chr2-1_0549_M8_COP_coated [cytoplasm] → H+ [cytoplasm] + Phosphate [cytoplasm] + GDP [cytoplasm] + PAS_chr2-1_0549_M8 [Golgi]

2650. PAS chr2-1 0549 M8 GNG G4 mature GLER COPI formation Arf1p Gea2p Rer1p Erd2p Cop1p Sec26p Sec27p Sec21p Ret2p Sec28p Ret3p
   2 H2O [cytoplasm] + 2 GTP [cytoplasm] + PAS_chr2-1_0549_M8_GNG_G4_mature [Golgi] → 2 H+ [cytoplasm] + 2 Phosphate [cytoplasm] + 2 GDP [cytoplasm] + PAS_chr2-1_0549_M8_GNG_G4_mature_COPI_G1 [cytoplasm]

2651. PAS chr2-1 0549 M8 GNG G4 mature GLER COPI uncoating and fission Rer1p Ret2p Cop1p Sec27p Sec21p Bet1p
   PAS_chr2-1_0549_M8_GNG_G4_mature_COPI_G1 [cytoplasm] → PAS_chr2-1_0549_mature [endoplasmic reticulum]

2652. PAS_chr2-1_0549_M8_GNG_G4_mature_GLER3_final demand
   PAS_chr2-1_0549_mature [endoplasmic reticulum] → PAS_chr2-1_0549_folding [endoplasmic reticulum membrane]

2653. BMTer_no_11_fwd_complex_formation
   PAS_chr2-1_0549_folding [endoplasmic reticulum membrane] → BMTer_no_11_fwd_complex [cytoplasm]

2654. DOLPGT1_no_1_fwd_complex_formation
   PAS_chr2-1_0549_folding [endoplasmic reticulum membrane] → DOLPGT1_no_1_fwd_complex [cytoplasm]

2655. GPIMTer_no_10_fwd_complex_formation
   PAS_chr2-1_0549_folding [endoplasmic reticulum membrane] → GPIMTer_no_10_fwd_complex [cytoplasm]

2656. H5MTer_no_10_fwd_complex_formation
   PAS_chr2-1_0549_folding [endoplasmic reticulum membrane] → H5MTer_no_10_fwd_complex [cytoplasm]

2657. H6MTer_no_11_fwd_complex_formation
   PAS_chr2-1_0549_folding [endoplasmic reticulum membrane] → H6MTer_no_11_fwd_complex [cytoplasm]

2658. H6MTer_no_11_rvs_complex_formation
   PAS_chr2-1_0549_folding [endoplasmic reticulum membrane] → H6MTer_no_11_rvs_complex [cytoplasm]

2659. Importing PAS_chr2-1_0554 into n
   PAS_chr2-1_0554_peptide [cytoplasm] → PAS_chr2-1_0554_peptide [nucleus]

2660. export PAS_chr2-1_0554 subunit from n
   PAS_chr2-1_0554_subunit [nucleus] → PAS_chr2-1_0554_subunit [cytoplasm]

2661. export PAS_chr2-1_0554 subunit from n
   PAS_chr2-1_0554_subunit [nucleus] → PAS_chr2-1_0554_subunit [cytoplasm]

2662. PAS_chr2-1_0580 Signal peptidase
   H2O [cytoplasm] + PAS_chr2-1_0580_translocate_3 [cytoplasm] → PAS_chr2-1_0580 [endoplasmic reticulum] + PAS_chr2-1_0580_sp [endoplasmic reticulum]

2663. PAS_chr2-1_0580_export sp to cytosol
   PAS_chr2-1_0580_sp [endoplasmic reticulum] → PAS_chr2-1_0580_sp [cytoplasm]

2664. PAS_chr2-1_0580_M9_Survaliancecplx formation of misfoled protein_Yos9p_Hrd1p_Hrd3p
   8 Ubiquitin_for_Transfer [cytoplasm] + PAS_chr2-1_0580_M9_misf_G5 [endoplasmic reticulum] → 8 Ubiquitin [cytoplasm] + PAS_chr2-1_0580_M9_misf_G6 [cytoplasm]

2665. PAS chr2-1 0580 M9 ERAD sec Dsk2p Rad23p Png1p Uba1p complex
   PAS_chr2-1_0580_M9_misf_G6 [cytoplasm] → 4 N-Acetyl-D-glucosamine 1-phosphate [cytoplasm] + 14 D-Mannose [endoplasmic reticulum] + PAS_chr2-1_0580_misfolding [cytoplasm]

2666. PAS_chr2-1_0580_M8_COPII_common_ERGLA_Sec12p_Sar1p_Sec23p_Sec24p_Erv29p COPII formation
   PAS_chr2-1_0580_M8_COP_coated [endoplasmic reticulum] → PAS_chr2-1_0580_M8_COP_coated [cytoplasm]

2667. PAS_chr2-1_0580_M8_COPII_common_ERGLA_Ypt1p_Uso1p_Bet3p_Bet5p_Trs20p_Trs23p_Trs31p_Trs33p COPII fusion
   H2O [cytoplasm] + GTP [cytoplasm] + PAS_chr2-1_0580_M8_COP_coated [cytoplasm] → H+ [cytoplasm] + Phosphate [cytoplasm] + GDP [cytoplasm] + PAS_chr2-1_0580_M8 [Golgi]

2668. PAS chr2-1 0580 M8 GNG G4 mature GLER COPI formation Arf1p Gea2p Rer1p Erd2p Cop1p Sec26p Sec27p Sec21p Ret2p Sec28p Ret3p
   2 H2O [cytoplasm] + 2 GTP [cytoplasm] + PAS_chr2-1_0580_M8_GNG_G4_mature [Golgi] → 2 H+ [cytoplasm] + 2 Phosphate [cytoplasm] + 2 GDP [cytoplasm] + PAS_chr2-1_0580_M8_GNG_G4_mature_COPI_G1 [cytoplasm]

2669. PAS chr2-1 0580 M8 GNG G4 mature GLER COPI uncoating and fission Rer1p Ret2p Cop1p Sec27p Sec21p Bet1p
   PAS_chr2-1_0580_M8_GNG_G4_mature_COPI_G1 [cytoplasm] → PAS_chr2-1_0580_mature [endoplasmic reticulum]

2670. Importing PAS_chr2-1_0649 into vm
   PAS_chr2-1_0649_peptide [cytoplasm] → PAS_chr2-1_0649_peptide [vacuolar membrane]

2671. export PAS_chr2-1_0649 subunit from vm
   PAS_chr2-1_0649_subunit [vacuolar membrane] → PAS_chr2-1_0649_subunit [cytoplasm]

2672. export PAS_chr2-1_0649 subunit from vm
   PAS_chr2-1_0649_subunit [vacuolar membrane] → PAS_chr2-1_0649_subunit [cytoplasm]

2673. PAS_chr2-1_0659_Post_translation_PSTA_sec_BIP_NEFS_complex
   14 H2O [cytoplasm] + 14 ATP [cytoplasm] + PAS_chr2-1_0659_translocate_3 [cytoplasm] → 14 H+ [cytoplasm] + 14 Phosphate [cytoplasm] + 14 ADP [cytoplasm] + PAS_chr2-1_0659 [endoplasmic reticulum]

2674. PAS_chr2-1_0659_Signal peptidase
   H2O [cytoplasm] + PAS_chr2-1_0659_translocate_3 [cytoplasm] → PAS_chr2-1_0659 [endoplasmic reticulum] + PAS_chr2-1_0659_sp [endoplasmic reticulum]

2675. PAS_chr2-1_0659_export sp to cytosol
   PAS_chr2-1_0659_sp [endoplasmic reticulum] → PAS_chr2-1_0659_sp [cytoplasm]

2676. PAS chr2-1 0659 M9 ERADM sec Sbh1p Sss1p Ssh1p Cdc48p Ubx2p Ufd1p Npl4p complex
   8 Ubiquitin_for_Transfer [cytoplasm] + PAS_chr2-1_0659_M9_misf_G5 [endoplasmic reticulum] → 8 Ubiquitin [cytoplasm] + PAS_chr2-1_0659_M9_misf_G6 [cytoplasm]

2677. PAS chr2-1 0659 M9 ERAD sec Dsk2p Rad23p Png1p Uba1p complex
   PAS_chr2-1_0659_M9_misf_G6 [cytoplasm] → 2 N-Acetyl-D-glucosamine 1-phosphate [cytoplasm] + 7 D-Mannose [endoplasmic reticulum] + PAS_chr2-1_0659_misfolding [cytoplasm]

2678. PAS_chr2-1_0659_M8_COPII_common_ERGLA_Sec12p_Sar1p_Sec23p_Sec24p_Erv29p COPII formation
   PAS_chr2-1_0659_M8_COP_coated [endoplasmic reticulum] → PAS_chr2-1_0659_M8_COP_coated [cytoplasm]

2679. PAS_chr2-1_0659_M8_COPII_common_ERGLA_Ypt1p_Uso1p_bug1p_Bet3p_Bet5p_Trs20p_Trs23p_Trs31p_Trs33p COPII fusion
   H2O [cytoplasm] + GTP [cytoplasm] + PAS_chr2-1_0659_M8_COP_coated [cytoplasm] → H+ [cytoplasm] + Phosphate [cytoplasm] + GDP [cytoplasm] + PAS_chr2-1_0659_M8 [Golgi]

2680. PAS chr2-1 0659 M8 GNG G4 mature GLER COPI formation Arf1p Gea2p Rer1p Erd2p Cop1p Sec26p Sec27p Sec21p Ret2p Sec28p Ret3p
   2 H2O [cytoplasm] + 2 GTP [cytoplasm] + PAS_chr2-1_0659_M8_GNG_G4_mature [Golgi] → 2 H+ [cytoplasm] + 2 Phosphate [cytoplasm] + 2 GDP [cytoplasm] + PAS_chr2-1_0659_M8_GNG_G4_mature_COPI_G1 [cytoplasm]

2681. PAS chr2-1 0659 M8 GNG G4 mature GLER COPI uncoating and fission Rer1p Ret2p Cop1p Sec27p Sec21p Bet1p
   PAS_chr2-1_0659_M8_GNG_G4_mature_COPI_G1 [cytoplasm] → PAS_chr2-1_0659_mature [endoplasmic reticulum]

2682. PAS_chr2-1_0659_M8_GNG_G4_mature_GLER3_final demand
   PAS_chr2-1_0659_mature [endoplasmic reticulum] → PAS_chr2-1_0659_folding [endoplasmic reticulum membrane]

2683. GLYt2r_no_5_fwd_complex_formation
   PAS_chr2-1_0659_folding [endoplasmic reticulum membrane] → GLYt2r_no_5_fwd_complex [cytoplasm]

2684. GLYt2r_no_5_rvs_complex_formation
   PAS_chr2-1_0659_folding [endoplasmic reticulum membrane] → GLYt2r_no_5_rvs_complex [cytoplasm]

2685. PROt2r_no_3_fwd_complex_formation
   PAS_chr2-1_0659_folding [endoplasmic reticulum membrane] → PROt2r_no_3_fwd_complex [cytoplasm]

2686. PROt2r_no_3_rvs_complex_formation
   PAS_chr2-1_0659_folding [endoplasmic reticulum membrane] → PROt2r_no_3_rvs_complex [cytoplasm]

2687. PAS_chr2-1_0661_Post_translation_PSTA_sec_BIP_NEFS_complex
   47 H2O [cytoplasm] + 47 ATP [cytoplasm] + PAS_chr2-1_0661_translocate_3 [cytoplasm] → 47 H+ [cytoplasm] + 47 Phosphate [cytoplasm] + 47 ADP [cytoplasm] + PAS_chr2-1_0661 [endoplasmic reticulum]

2688. PAS_chr2-1_0661_Signal peptidase
   H2O [cytoplasm] + PAS_chr2-1_0661_translocate_3 [cytoplasm] → PAS_chr2-1_0661 [endoplasmic reticulum] + PAS_chr2-1_0661_sp [endoplasmic reticulum]

2689. PAS_chr2-1_0661_export sp to cytosol
   PAS_chr2-1_0661_sp [endoplasmic reticulum] → PAS_chr2-1_0661_sp [cytoplasm]

2690. PAS_chr2-1_0661_ERADM_sec_Sbh1p_Sss1p_Ssh1p_Cdc48p_Ubx2p_Ufd1p_Npl4p_complex
   8 Ubiquitin_for_Transfer [cytoplasm] + PAS_chr2-1_0661_misf_G5 [endoplasmic reticulum] → 8 Ubiquitin [cytoplasm] + PAS_chr2-1_0661_misf_G6 [cytoplasm]

2691. PAS_chr2-1_0661_COPII_common_ERGLA_Sec12p_Sar1p_Sec23p_Sec24p_Erv29p COPII formation
   PAS_chr2-1_0661_COP_coated [endoplasmic reticulum] → PAS_chr2-1_0661_COP_coated [cytoplasm]

2692. PAS_chr2-1_0661_COPII_common_ERGLA_Ypt1p_Uso1p_bug1p_Bet3p_Bet5p_Trs20p_Trs23p_Trs31p_Trs33p COPII fusion
   H2O [cytoplasm] + GTP [cytoplasm] + PAS_chr2-1_0661_COP_coated [cytoplasm] → H+ [cytoplasm] + Phosphate [cytoplasm] + GDP [cytoplasm] + PAS_chr2-1_0661 [Golgi]

2693. PAS chr2-1 0661 mature GLER COPI formation Arf1p Gea2p Rer1p Erd2p Cop1p Sec26p Sec27p Sec21p Ret2p Sec28p Ret3p
   2 H2O [cytoplasm] + 2 GTP [cytoplasm] + PAS_chr2-1_0661_mature [Golgi] → 2 H+ [cytoplasm] + 2 Phosphate [cytoplasm] + 2 GDP [cytoplasm] + PAS_chr2-1_0661_mature_COPI_G1 [cytoplasm]

2694. PAS chr2-1 0661 mature GLER COPI uncoating and fission Rer1p Ret2p Cop1p Sec27p Sec21p Bet1p
   PAS_chr2-1_0661_mature_COPI_G1 [cytoplasm] → PAS_chr2-1_0661_mature [endoplasmic reticulum]

2695. PAS_chr2-1_0661_mature_GLER3_final demand
   PAS_chr2-1_0661_mature [endoplasmic reticulum] → PAS_chr2-1_0661_folding [endoplasmic reticulum membrane]

2696. 13GS_no_4_fwd_complex_formation
   PAS_chr3_0602_folding [endoplasmic reticulum membrane] + PAS_chr2-1_0661_folding [endoplasmic reticulum membrane] → 13GS_no_4_fwd_complex [cytoplasm]

2697. Importing PAS_chr2-1_0668 into vm
   PAS_chr2-1_0668_peptide [cytoplasm] → PAS_chr2-1_0668_peptide [vacuolar membrane]

2698. export PAS_chr2-1_0668 subunit from vm
   PAS_chr2-1_0668_subunit [vacuolar membrane] → PAS_chr2-1_0668_subunit [cytoplasm]

2699. export PAS_chr2-1_0668 subunit from vm
   PAS_chr2-1_0668_subunit [vacuolar membrane] → PAS_chr2-1_0668_subunit [cytoplasm]

2700. Importing PAS_chr2-1_0673 into m
   PAS_chr2-1_0673_peptide [cytoplasm] → PAS_chr2-1_0673_peptide [mitochondrion]

2701. export PAS_chr2-1_0673 subunit from m
   PAS_chr2-1_0673_subunit [mitochondrion] → PAS_chr2-1_0673_subunit [cytoplasm]

2702. export PAS_chr2-1_0673 subunit from m
   PAS_chr2-1_0673_subunit [mitochondrion] → PAS_chr2-1_0673_subunit [cytoplasm]

2703. PAS_chr2-1_0687_Post_translation_PSTA_sec_BIP_NEFS_complex
   4 H2O [cytoplasm] + 4 ATP [cytoplasm] + PAS_chr2-1_0687_translocate_3 [cytoplasm] → 4 H+ [cytoplasm] + 4 Phosphate [cytoplasm] + 4 ADP [cytoplasm] + PAS_chr2-1_0687 [endoplasmic reticulum]

2704. PAS_chr2-1_0687_Signal peptidase
   H2O [cytoplasm] + PAS_chr2-1_0687_translocate_3 [cytoplasm] → PAS_chr2-1_0687 [endoplasmic reticulum] + PAS_chr2-1_0687_sp [endoplasmic reticulum]

2705. PAS_chr2-1_0687_export sp to cytosol
   PAS_chr2-1_0687_sp [endoplasmic reticulum] → PAS_chr2-1_0687_sp [cytoplasm]

2706. PAS_chr2-1_0687_M9_Survaliancecplx formation of misfoled protein_Yos9p_Hrd1p_Hrd3p
   8 Ubiquitin_for_Transfer [cytoplasm] + PAS_chr2-1_0687_M9_misf_G5 [endoplasmic reticulum] → 8 Ubiquitin [cytoplasm] + PAS_chr2-1_0687_M9_misf_G6 [cytoplasm]

2707. PAS chr2-1 0687 M9 ERAD sec Dsk2p Rad23p Png1p Uba1p complex
   PAS_chr2-1_0687_M9_misf_G6 [cytoplasm] → 2 N-Acetyl-D-glucosamine 1-phosphate [cytoplasm] + 7 D-Mannose [endoplasmic reticulum] + PAS_chr2-1_0687_misfolding [cytoplasm]

2708. PAS_chr2-1_0687_M8_COPII_common_ERGLA_Sec12p_Sar1p_Sec23p_Sec24p_Erv29p COPII formation
   PAS_chr2-1_0687_M8_COP_coated [endoplasmic reticulum] → PAS_chr2-1_0687_M8_COP_coated [cytoplasm]

2709. PAS_chr2-1_0687_M8_COPII_common_ERGLA_Ypt1p_Uso1p_bug1p_Bet3p_Bet5p_Trs20p_Trs23p_Trs31p_Trs33p COPII fusion
   H2O [cytoplasm] + GTP [cytoplasm] + PAS_chr2-1_0687_M8_COP_coated [cytoplasm] → H+ [cytoplasm] + Phosphate [cytoplasm] + GDP [cytoplasm] + PAS_chr2-1_0687_M8 [Golgi]

2710. PAS chr2-1 0687 M8 GNG G4 mature LDSV Arf1p Sec3p Sec5p Sec6p Sec8p Sec10p Sec15p Exo70p Exo84p Sec4p Chc1p Clc1p
   H2O [cytoplasm] + GTP [cytoplasm] + PAS_chr2-1_0687_M8_GNG_G4_mature [Golgi] → H+ [cytoplasm] + Phosphate [cytoplasm] + GDP [cytoplasm] + PAS_chr2-1_0687_folding [cell envelope]

2711. PAS_chr2-1_0692_Post_translation_PSTA_sec_BIP_NEFS_complex
   8 H2O [cytoplasm] + 8 ATP [cytoplasm] + PAS_chr2-1_0692_translocate_3 [cytoplasm] → 8 H+ [cytoplasm] + 8 Phosphate [cytoplasm] + 8 ADP [cytoplasm] + PAS_chr2-1_0692 [endoplasmic reticulum]

2712. PAS_chr2-1_0692_Signal peptidase
   H2O [cytoplasm] + PAS_chr2-1_0692_translocate_3 [cytoplasm] → PAS_chr2-1_0692 [endoplasmic reticulum] + PAS_chr2-1_0692_sp [endoplasmic reticulum]

2713. PAS_chr2-1_0692_export sp to cytosol
   PAS_chr2-1_0692_sp [endoplasmic reticulum] → PAS_chr2-1_0692_sp [cytoplasm]

2714. PAS chr2-1 0692 M9 ERADM sec Sbh1p Sss1p Ssh1p Cdc48p Ubx2p Ufd1p Npl4p complex
   8 Ubiquitin_for_Transfer [cytoplasm] + PAS_chr2-1_0692_M9_misf_G5 [endoplasmic reticulum] → 8 Ubiquitin [cytoplasm] + PAS_chr2-1_0692_M9_misf_G6 [cytoplasm]

2715. PAS chr2-1 0692 M9 ERAD sec Dsk2p Rad23p Png1p Uba1p complex
   PAS_chr2-1_0692_M9_misf_G6 [cytoplasm] → 2 N-Acetyl-D-glucosamine 1-phosphate [cytoplasm] + 7 D-Mannose [endoplasmic reticulum] + PAS_chr2-1_0692_misfolding [cytoplasm]

2716. PAS_chr2-1_0692_M8_COPII_common_ERGLA_Sec12p_Sar1p_Sec23p_Sec24p_Erv29p COPII formation
   PAS_chr2-1_0692_M8_COP_coated [endoplasmic reticulum] → PAS_chr2-1_0692_M8_COP_coated [cytoplasm]

2717. PAS_chr2-1_0692_M8_COPII_common_ERGLA_Ypt1p_Uso1p_bug1p_Bet3p_Bet5p_Trs20p_Trs23p_Trs31p_Trs33p COPII fusion
   H2O [cytoplasm] + GTP [cytoplasm] + PAS_chr2-1_0692_M8_COP_coated [cytoplasm] → H+ [cytoplasm] + Phosphate [cytoplasm] + GDP [cytoplasm] + PAS_chr2-1_0692_M8 [Golgi]

2718. PAS chr2-1 0692 M8 GNG G4 mature GLER COPI formation Arf1p Gea2p Rer1p Erd2p Cop1p Sec26p Sec27p Sec21p Ret2p Sec28p Ret3p
   2 H2O [cytoplasm] + 2 GTP [cytoplasm] + PAS_chr2-1_0692_M8_GNG_G4_mature [Golgi] → 2 H+ [cytoplasm] + 2 Phosphate [cytoplasm] + 2 GDP [cytoplasm] + PAS_chr2-1_0692_M8_GNG_G4_mature_COPI_G1 [cytoplasm]

2719. PAS chr2-1 0692 M8 GNG G4 mature GLER COPI uncoating and fission Rer1p Ret2p Cop1p Sec27p Sec21p Bet1p
   PAS_chr2-1_0692_M8_GNG_G4_mature_COPI_G1 [cytoplasm] → PAS_chr2-1_0692_mature [endoplasmic reticulum]

2720. PAS_chr2-1_0692_M8_GNG_G4_mature_GLER3_final demand
   PAS_chr2-1_0692_mature [endoplasmic reticulum] → PAS_chr2-1_0692_folding [endoplasmic reticulum membrane]

2721. UDPGALt2g_no_1_fwd_complex_formation
   PAS_chr2-1_0692_folding [endoplasmic reticulum membrane] → UDPGALt2g_no_1_fwd_complex [cytoplasm]

2722. Importing PAS_chr2-1_0694 into n
   PAS_chr2-1_0694_peptide [cytoplasm] → PAS_chr2-1_0694_peptide [nucleus]

2723. export PAS_chr2-1_0694 subunit from n
   PAS_chr2-1_0694_subunit [nucleus] → PAS_chr2-1_0694_subunit [cytoplasm]

2724. export PAS_chr2-1_0694 subunit from n
   PAS_chr2-1_0694_subunit [nucleus] → PAS_chr2-1_0694_subunit [cytoplasm]

2725. PAS_chr2-1_0695_Post_translation_PSTA_sec_BIP_NEFS_complex
   6 H2O [cytoplasm] + 6 ATP [cytoplasm] + PAS_chr2-1_0695_translocate_3 [cytoplasm] → 6 H+ [cytoplasm] + 6 Phosphate [cytoplasm] + 6 ADP [cytoplasm] + PAS_chr2-1_0695 [endoplasmic reticulum]

2726. PAS_chr2-1_0695_Signal peptidase
   H2O [cytoplasm] + PAS_chr2-1_0695_translocate_3 [cytoplasm] → PAS_chr2-1_0695 [endoplasmic reticulum] + PAS_chr2-1_0695_sp [endoplasmic reticulum]

2727. PAS_chr2-1_0695_export sp to cytosol
   PAS_chr2-1_0695_sp [endoplasmic reticulum] → PAS_chr2-1_0695_sp [cytoplasm]

2728. PAS chr2-1 0695 M9 ERADM sec Sbh1p Sss1p Ssh1p Cdc48p Ubx2p Ufd1p Npl4p complex
   8 Ubiquitin_for_Transfer [cytoplasm] + PAS_chr2-1_0695_M9_misf_G5 [endoplasmic reticulum] → 8 Ubiquitin [cytoplasm] + PAS_chr2-1_0695_M9_misf_G6 [cytoplasm]

2729. PAS chr2-1 0695 M9 ERAD sec Dsk2p Rad23p Png1p Uba1p complex
   PAS_chr2-1_0695_M9_misf_G6 [cytoplasm] → 4 N-Acetyl-D-glucosamine 1-phosphate [cytoplasm] + 14 D-Mannose [endoplasmic reticulum] + PAS_chr2-1_0695_misfolding [cytoplasm]

2730. PAS_chr2-1_0695_M8_COPII_common_ERGLA_Sec12p_Sar1p_Sec23p_Sec24p_Erv29p COPII formation
   PAS_chr2-1_0695_M8_COP_coated [endoplasmic reticulum] → PAS_chr2-1_0695_M8_COP_coated [cytoplasm]

2731. PAS_chr2-1_0695_M8_COPII_common_ERGLA_Ypt1p_Uso1p_bug1p_Bet3p_Bet5p_Trs20p_Trs23p_Trs31p_Trs33p COPII fusion
   H2O [cytoplasm] + GTP [cytoplasm] + PAS_chr2-1_0695_M8_COP_coated [cytoplasm] → H+ [cytoplasm] + Phosphate [cytoplasm] + GDP [cytoplasm] + PAS_chr2-1_0695_M8 [Golgi]

2732. PAS chr2-1 0695 M8 GNG G4 mature GLER COPI formation Arf1p Gea2p Rer1p Erd2p Cop1p Sec26p Sec27p Sec21p Ret2p Sec28p Ret3p
   2 H2O [cytoplasm] + 2 GTP [cytoplasm] + PAS_chr2-1_0695_M8_GNG_G4_mature [Golgi] → 2 H+ [cytoplasm] + 2 Phosphate [cytoplasm] + 2 GDP [cytoplasm] + PAS_chr2-1_0695_M8_GNG_G4_mature_COPI_G1 [cytoplasm]

2733. PAS chr2-1 0695 M8 GNG G4 mature GLER COPI uncoating and fission Rer1p Ret2p Cop1p Sec27p Sec21p Bet1p
   PAS_chr2-1_0695_M8_GNG_G4_mature_COPI_G1 [cytoplasm] → PAS_chr2-1_0695_mature [endoplasmic reticulum]

2734. PAS_chr2-1_0695_M8_GNG_G4_mature_GLER3_final demand
   PAS_chr2-1_0695_mature [endoplasmic reticulum] → PAS_chr2-1_0695_folding [endoplasmic reticulum membrane]

2735. PINOS_PP_no_1_fwd_complex_formation
   PAS_chr2-1_0695_folding [endoplasmic reticulum membrane] → PINOS_PP_no_1_fwd_complex [cytoplasm]

2736. Importing PAS_chr2-1_0697 into n
   PAS_chr2-1_0697_peptide [cytoplasm] → PAS_chr2-1_0697_peptide [nucleus]

2737. export PAS_chr2-1_0697 subunit from n
   PAS_chr2-1_0697_subunit [nucleus] → PAS_chr2-1_0697_subunit [cytoplasm]

2738. export PAS_chr2-1_0697 subunit from n
   PAS_chr2-1_0697_subunit [nucleus] → PAS_chr2-1_0697_subunit [cytoplasm]

2739. Importing PAS_chr2-1_0698 into m
   PAS_chr2-1_0698_peptide [cytoplasm] → PAS_chr2-1_0698_peptide [mitochondrion]

2740. export PAS_chr2-1_0698 subunit from m
   PAS_chr2-1_0698_subunit [mitochondrion] → PAS_chr2-1_0698_subunit [cytoplasm]

2741. export PAS_chr2-1_0698 subunit from m
   PAS_chr2-1_0698_subunit [mitochondrion] → PAS_chr2-1_0698_subunit [cytoplasm]

2742. Importing PAS_chr2-1_0716 into m
   PAS_chr2-1_0716_peptide [cytoplasm] → PAS_chr2-1_0716_peptide [mitochondrion]

2743. export PAS_chr2-1_0716 subunit from m
   PAS_chr2-1_0716_subunit [mitochondrion] → PAS_chr2-1_0716_subunit [cytoplasm]

2744. export PAS_chr2-1_0716 subunit from m
   PAS_chr2-1_0716_subunit [mitochondrion] → PAS_chr2-1_0716_subunit [cytoplasm]

2745. PAS_chr2-1_0727_Post_translation_PSTA_sec_BIP_NEFS_complex
   12 H2O [cytoplasm] + 12 ATP [cytoplasm] + PAS_chr2-1_0727_translocate_3 [cytoplasm] → 12 H+ [cytoplasm] + 12 Phosphate [cytoplasm] + 12 ADP [cytoplasm] + PAS_chr2-1_0727 [endoplasmic reticulum]

2746. PAS_chr2-1_0727_Signal peptidase
   H2O [cytoplasm] + PAS_chr2-1_0727_translocate_3 [cytoplasm] → PAS_chr2-1_0727 [endoplasmic reticulum] + PAS_chr2-1_0727_sp [endoplasmic reticulum]

2747. PAS_chr2-1_0727_export sp to cytosol
   PAS_chr2-1_0727_sp [endoplasmic reticulum] → PAS_chr2-1_0727_sp [cytoplasm]

2748. PAS chr2-1 0727 M9 ERADM sec Sbh1p Sss1p Ssh1p Cdc48p Ubx2p Ufd1p Npl4p complex
   8 Ubiquitin_for_Transfer [cytoplasm] + PAS_chr2-1_0727_M9_misf_G5 [endoplasmic reticulum] → 8 Ubiquitin [cytoplasm] + PAS_chr2-1_0727_M9_misf_G6 [cytoplasm]

2749. PAS chr2-1 0727 M9 ERAD sec Dsk2p Rad23p Png1p Uba1p complex
   PAS_chr2-1_0727_M9_misf_G6 [cytoplasm] → 6 N-Acetyl-D-glucosamine 1-phosphate [cytoplasm] + 21 D-Mannose [endoplasmic reticulum] + PAS_chr2-1_0727_misfolding [cytoplasm]

2750. PAS_chr2-1_0727_M8_COPII_common_ERGLA_Sec12p_Sar1p_Sec23p_Sec24p_Erv29p COPII formation
   PAS_chr2-1_0727_M8_COP_coated [endoplasmic reticulum] → PAS_chr2-1_0727_M8_COP_coated [cytoplasm]

2751. PAS_chr2-1_0727_M8_COPII_common_ERGLA_Ypt1p_Uso1p_bug1p_Bet3p_Bet5p_Trs20p_Trs23p_Trs31p_Trs33p COPII fusion
   H2O [cytoplasm] + GTP [cytoplasm] + PAS_chr2-1_0727_M8_COP_coated [cytoplasm] → H+ [cytoplasm] + Phosphate [cytoplasm] + GDP [cytoplasm] + PAS_chr2-1_0727_M8 [Golgi]

2752. PAS chr2-1 0727 M8 GNG G4 mature GLER COPI formation Arf1p Gea2p Rer1p Erd2p Cop1p Sec26p Sec27p Sec21p Ret2p Sec28p Ret3p
   2 H2O [cytoplasm] + 2 GTP [cytoplasm] + PAS_chr2-1_0727_M8_GNG_G4_mature [Golgi] → 2 H+ [cytoplasm] + 2 Phosphate [cytoplasm] + 2 GDP [cytoplasm] + PAS_chr2-1_0727_M8_GNG_G4_mature_COPI_G1 [cytoplasm]

2753. PAS chr2-1 0727 M8 GNG G4 mature GLER COPI uncoating and fission Rer1p Ret2p Cop1p Sec27p Sec21p Bet1p
   PAS_chr2-1_0727_M8_GNG_G4_mature_COPI_G1 [cytoplasm] → PAS_chr2-1_0727_mature [endoplasmic reticulum]

2754. PAS_chr2-1_0727_M8_GNG_G4_mature_GLER3_final demand
   PAS_chr2-1_0727_mature [endoplasmic reticulum] → PAS_chr2-1_0727_folding [endoplasmic reticulum membrane]

2755. GLCNACPT_no_1_fwd_complex_formation
   PAS_chr2-1_0727_folding [endoplasmic reticulum membrane] → GLCNACPT_no_1_fwd_complex [cytoplasm]

2756. PAS_chr2-1_0739_Post_translation_PSTA_sec_BIP_NEFS_complex
   26 H2O [cytoplasm] + 26 ATP [cytoplasm] + PAS_chr2-1_0739_translocate_3 [cytoplasm] → 26 H+ [cytoplasm] + 26 Phosphate [cytoplasm] + 26 ADP [cytoplasm] + PAS_chr2-1_0739 [endoplasmic reticulum]

2757. PAS_chr2-1_0739_Signal peptidase
   H2O [cytoplasm] + PAS_chr2-1_0739_translocate_3 [cytoplasm] → PAS_chr2-1_0739 [endoplasmic reticulum] + PAS_chr2-1_0739_sp [endoplasmic reticulum]